160491.19 (emmamglass/PATHGENN): Metabolism of xenobiotics by cytochrome P450
Organism: Streptococcus pyogenes str. Manfredo
21 reactions and 5 genes.
The model file names no subsystems; reactions are grouped by the subsystem or pathway that their identifiers have in BiGG, VMH, KEGG or MetaCyc, so a group may be only a fragment of its pathway.
The model names genes by KEGG entries, such as pta:HPL003_12505. These are probably homologs, not this organism's own genes.

- 1,2-Dihydronaphthalene-1,2-diol + NADP -> 1,2-Naphthalenediol + NADPH + H+ in the cytosol. 1,2-Dihydronaphthalene-1,2-diol dehydrogenase (EC 1.3.1.20), encoded by pta:HPL003_12505.
- GSH + 2,3-Epoxyaflatoxin B1 <-> Aflatoxin B1exo-8,9-epoxide-GSH in the cytosol. glutathione-S-transferase (EC 2.5.1.18), encoded by spf:SpyM51088 or sar:SAR0971.
- 2,2-Dichlorooxirane + GSH <-> 2-(S-Glutathionyl)acetyl chloride + Cl- + H+ in the cytosol. 1,1-Dichloroethylene-Epoxide:Glutathione S-(Chloroepoxyethyl)Transferase [2-(S-Glutathionyl)Acetyl-Chloride-Forming] (EC 2.5.1.18), encoded by spf:SpyM51088 or sar:SAR0971.
- TCE + GSH <-> DCVG + H+ + Cl- in the cytosol. Trichloroethene:Glutathione S-(1,2-Dichlorovinyl)Transferase (EC 2.5.1.18), encoded by spf:SpyM51088 or sar:SAR0971.
- GSH + 2-(S-Glutathionyl)acetyl chloride <-> 2-(S-Glutathionyl)acetyl glutathione + H+ + Cl- in the cytosol. 2-(S-Glutathionyl)Acetyl-Chloride:Glutathione 2-(S-Glutathionyl)Acetyltransferase (EC 2.5.1.18), encoded by spf:SpyM51088 or sar:SAR0971.
- Chloroacetyl chloride + GSH <-> S-(2-Chloroacetyl)glutathione + H+ + Cl- in the cytosol. Chloroacetyl-Chloride:Glutathione S-Chloroacetyltransferase (EC 2.5.1.18), encoded by spf:SpyM51088 or sar:SAR0971.
- 1-Nitronaphthalene-5,6-oxide + GSH <-> 1-Nitro-5-hydroxy-6-glutathionyl-5,6-dihydronaphthalene in the cytosol. 1-Nitro-5-Hydroxy-6-Glutathionyl-5,6-Dihydronaphthalene Glutathione-Lyase (Epoxide-Forming) (EC 2.5.1.18), encoded by spf:SpyM51088 or sar:SAR0971.
- 1-Nitronaphthalene-7,8-oxide + GSH <-> 1-Nitro-7-hydroxy-8-glutathionyl-7,8-dihydronaphthalene in the cytosol. 1-Nitro-7-Hydroxy-8-Glutathionyl-7,8-Dihydronaphthalene Glutathione-Lyase (Epoxide-Forming) (EC 2.5.1.18), encoded by spf:SpyM51088 or sar:SAR0971.
- Bromobenzene-2,3-oxide + GSH <-> 2,3-Dihydro-2-S-glutathionyl-3-hydroxy bromobenzene in the cytosol. 2,3-Dihydro-2-S-Glutathionyl-3-Hydroxy Bromobenzene Glutathione-Lyase (Epoxide-Forming) (EC 2.5.1.18), encoded by spf:SpyM51088 or sar:SAR0971.
- Benzo[a]pyrene-cis-7,8-dihydrodiol + GSH <-> 7,8-Dihydro-7-hydroxy-8-S-glutathionyl-benzo[a]pyrene + H2O in the cytosol. 7,8-dihydro-7-hydroxy-8-S-glutathionyl-benzo[a]pyrene hydrolase (EC 2.5.1.18), encoded by spf:SpyM51088 or sar:SAR0971.
- (1S,2R)-Naphthalene epoxide + GSH <-> (1S)-Hydroxy-(2S)-glutathionyl-1,2-dihydronaphthalene in the cytosol. (1S)-Hydroxy-(2S)-Glutathionyl-1,2-Dihydronaphthalene Glutathione-Lyase (Epoxide-Forming) (EC 2.5.1.18), encoded by spf:SpyM51088 or sar:SAR0971.
- 2,2-Dichloroacetaldehyde + GSH <-> S-(2,2-Dichloro-1-hydroxy)ethyl glutathione in the cytosol. S-(2,2-Dichloro-1-Hydroxy)Ethyl-Glutathione 2,2-Dichloroacetaldehyde-Lyase (Glutathione-Forming) (EC 2.5.1.18), encoded by spf:SpyM51088 or sar:SAR0971.
- Benzo[a]pyrene-4,5-oxide + GSH <-> 4,5-Dihydro-4-hydroxy-5-S-glutathionyl-benzo[a]pyrene in the cytosol. 4,5-Dihydro-4-Hydroxy-5-S-Glutathionyl-Benzo[A]Pyrene Glutathione-Lyase (Epoxide-Forming) (EC 2.5.1.18), encoded by spf:SpyM51088 or sar:SAR0971.
- 2-Bromoacetaldehyde + GSH <-> HBr + S-(Formylmethyl)glutathione + H+ in the cytosol. 2-Bromoacetaldehyde:Glutathione S-(Formylmethyl)Transferase (EC 2.5.1.18), encoded by spf:SpyM51088 or sar:SAR0971.
- 1,2-Dibromoethane + GSH <-> Glutathione episulfonium ion + H+ + 2 HBr in the cytosol. 1,2-Dibromoethane:Glutathione Ethylenetransferase (EC 2.5.1.18), encoded by spf:SpyM51088 or sar:SAR0971.
- GSH + (1S,2R)-Naphthalene epoxide <-> (1R)-Glutathionyl-(2R)-hydroxy-1,2-dihydronaphthalene in the cytosol. (1R)-Glutathionyl-(2R)-Hydroxy-1,2-Dihydronaphthalene Glutathione-Lyase (Epoxide-Forming) (EC 2.5.1.18), encoded by spf:SpyM51088 or sar:SAR0971.
- Bromobenzene-3,4-oxide + GSH <-> 3,4-Dihydro-3-hydroxy-4-S-glutathionyl bromobenzene in the cytosol. 3,4-Dihydro-3-Hydroxy-4-S-Glutathionyl Bromobenzene Glutathione-Lyase (Epoxide-Forming) (EC 2.5.1.18), encoded by spf:SpyM51088 or sar:SAR0971.
- GSH + 1-Nitronaphthalene-5,6-oxide <-> 1-Nitro-5-glutathionyl-6-hydroxy-5,6-dihydronaphthalene in the cytosol. 1-Nitro-5-Glutathionyl-6-Hydroxy-5,6-Dihydronaphthalene Glutathione-Lyase (Epoxide-Forming) (EC 2.5.1.18), encoded by spf:SpyM51088 or sar:SAR0971.
- (1R,2S)-Naphthalene epoxide + GSH <-> (1R)-Hydroxy-(2R)-glutathionyl-1,2-dihydronaphthalene in the cytosol. (1R)-Hydroxy-(2R)-Glutathionyl-1,2-Dihydronaphthalene Glutathione-Lyase (Epoxide-Forming) (EC 2.5.1.18), encoded by spf:SpyM51088 or sar:SAR0971.
- GSH + 1-Nitronaphthalene-7,8-oxide <-> 1-Nitro-7-glutathionyl-8-hydroxy-7,8-dihydronaphthalene in the cytosol. 1-Nitro-7-Glutathionyl-8-Hydroxy-7,8-Dihydronaphthalene Glutathione-Lyase (Epoxide-Forming) (EC 2.5.1.18), encoded by spf:SpyM51088 or sar:SAR0971.
- Chloral hydrate + NADH + H+ <-> Trichloroethanol + H2O + NAD in the cytosol. Trichloroethanol:NAD+ oxidoreductase (EC 1.1.1.1), encoded by spf:SpyM50040 or std:SPPN_10495.